A KEGG organism pathway
Organism: Mycobacterium intracellulare subsp. chimaera (Prokaryotes > Bacteria > Actinomycetota > Mycobacterium) (part 1 of 3)
Derived from the reference map by orthology, which does not show that the pathway is active here.

Reaction sequence 1:
(1) Pyruvate <=> (S)-2-Acetolactate. (S)-2-Acetolactate + CO2 <=> 2 Pyruvate (R00226, EC 2.2.1.6). Catalysed by acetolactate synthase I/II/III large subunit: AN480_02780, AN480_19145, AN480_19400, AN480_26120; acetolactate synthase I/III small subunit: AN480_19395.
(2) (S)-2-Acetolactate <=> 3-Hydroxy-3-methyl-2-oxobutanoic acid (R05071, EC 1.1.1.86). Catalysed by ketol-acid reductoisomerase: AN480_19390.
(3) 3-Hydroxy-3-methyl-2-oxobutanoic acid <=> (R)-2,3-Dihydroxy-3-methylbutanoate. (R)-2,3-Dihydroxy-3-methylbutanoate + NADP+ <=> 3-Hydroxy-3-methyl-2-oxobutanoic acid + NADPH + H+ (R04440, EC 1.1.1.86). Catalysed by ketol-acid reductoisomerase: AN480_19390.
Alternative to steps 2-3: (S)-2-Acetolactate => (R)-2,3-Dihydroxy-3-methylbutanoate. (R)-2,3-Dihydroxy-3-methylbutanoate + NADP+ <=> (S)-2-Acetolactate + NADPH + H+ (R04439, EC 1.1.1.86). Catalysed by ketol-acid reductoisomerase: AN480_19390.
(4) (R)-2,3-Dihydroxy-3-methylbutanoate <=> 3-Methyl-2-oxobutanoic acid. (R)-2,3-Dihydroxy-3-methylbutanoate <=> 3-Methyl-2-oxobutanoic acid + H2O (R04441, EC 4.2.1.9). Catalysed by dihydroxy-acid dehydratase: AN480_25490.
(5) 3-Methyl-2-oxobutanoic acid <=> L-Valine. L-Valine + 2-Oxoglutarate <=> 3-Methyl-2-oxobutanoic acid + L-Glutamate (R01214, EC 2.6.1.42). Catalysed by branched-chain amino acid aminotransferase: AN480_11530.
(6) New starting compound: 2-Oxobutanoate <=> (S)-2-Aceto-2-hydroxybutanoate. Pyruvate + 2-Oxobutanoate <=> (S)-2-Aceto-2-hydroxybutanoate + CO2 (R08648, EC 2.2.1.6). Catalysed by acetolactate synthase I/II/III large subunit: AN480_02780, AN480_19145, AN480_19400, AN480_26120; acetolactate synthase I/III small subunit: AN480_19395.
(7) (S)-2-Aceto-2-hydroxybutanoate <=> (R)-3-Hydroxy-3-methyl-2-oxopentanoate (R05069, EC 1.1.1.86). Catalysed by ketol-acid reductoisomerase: AN480_19390.
(8) (R)-3-Hydroxy-3-methyl-2-oxopentanoate <=> (R)-2,3-Dihydroxy-3-methylpentanoate. (R)-2,3-Dihydroxy-3-methylpentanoate + NADP+ <=> (R)-3-Hydroxy-3-methyl-2-oxopentanoate + NADPH + H+ (R05068, EC 1.1.1.86). Catalysed by ketol-acid reductoisomerase: AN480_19390.
(9) (R)-2,3-Dihydroxy-3-methylpentanoate <=> (S)-3-Methyl-2-oxopentanoic acid. (R)-2,3-Dihydroxy-3-methylpentanoate <=> (S)-3-Methyl-2-oxopentanoic acid + H2O (R05070, EC 4.2.1.9). Catalysed by dihydroxy-acid dehydratase: AN480_25490.
(10) (S)-3-Methyl-2-oxopentanoic acid <=> L-Isoleucine. L-Isoleucine + 2-Oxoglutarate <=> (S)-3-Methyl-2-oxopentanoic acid + L-Glutamate (R02199, EC 2.6.1.42). Catalysed by branched-chain amino acid aminotransferase: AN480_11530.

Reaction sequence 2:
(1) 5-Phospho-alpha-D-ribose 1-diphosphate <=> 1-(5-Phospho-D-ribosyl)-ATP. 1-(5-Phospho-D-ribosyl)-ATP + Diphosphate <=> ATP + 5-Phospho-alpha-D-ribose 1-diphosphate (R01071, EC 2.4.2.17). Catalysed by ATP phosphoribosyltransferase: AN480_12055.
(2) 1-(5-Phospho-D-ribosyl)-ATP <=> Phosphoribosyl-AMP. 1-(5-Phospho-D-ribosyl)-ATP + H2O <=> Phosphoribosyl-AMP + Diphosphate (R04035, EC 3.6.1.31). Catalysed by phosphoribosyl-ATP pyrophosphohydrolase: AN480_12050.
(3) Phosphoribosyl-AMP <=> 5-(5-Phospho-D-ribosylaminoformimino)-1-(5-phosphoribosyl)-imidazole-4-carboxamide. Phosphoribosyl-AMP + H2O <=> 5-(5-Phospho-D-ribosylaminoformimino)-1-(5-phosphoribosyl)-imidazole-4-carboxamide (R04037, EC 3.5.4.19). Catalysed by phosphoribosyl-AMP cyclohydrolase: AN480_15740.
(4) 5-(5-Phospho-D-ribosylaminoformimino)-1-(5-phosphoribosyl)-imidazole-4-carboxamide <=> N-(5'-Phospho-D-1'-ribulosylformimino)-5-amino-1-(5''-phospho-D-ribosyl)-4-imidazolecarboxamide (R04640, EC 5.3.1.16). Catalysed by phosphoribosyl isomerase A: AN480_15755.
(5) N-(5'-Phospho-D-1'-ribulosylformimino)-5-amino-1-(5''-phospho-D-ribosyl)-4-imidazolecarboxamide <=> D-erythro-1-(Imidazol-4-yl)glycerol 3-phosphate. N-(5'-Phospho-D-1'-ribulosylformimino)-5-amino-1-(5''-phospho-D-ribosyl)-4-imidazolecarboxamide + L-Glutamine <=> D-erythro-1-(Imidazol-4-yl)glycerol 3-phosphate + 1-(5'-Phosphoribosyl)-5-amino-4-imidazolecarboxamide + L-Glutamate (R04558, EC 4.3.2.10). Catalysed by imidazole glycerol-phosphate synthase subunit HisF: AN480_15745; imidazole glycerol-phosphate synthase subunit HisH: AN480_15760.
(6) D-erythro-1-(Imidazol-4-yl)glycerol 3-phosphate <=> 3-(Imidazol-4-yl)-2-oxopropyl phosphate. D-erythro-1-(Imidazol-4-yl)glycerol 3-phosphate <=> 3-(Imidazol-4-yl)-2-oxopropyl phosphate + H2O (R03457, EC 4.2.1.19). Catalysed by imidazoleglycerol-phosphate dehydratase: AN480_15765.
(7) 3-(Imidazol-4-yl)-2-oxopropyl phosphate <=> L-Histidinol phosphate. L-Histidinol phosphate + 2-Oxoglutarate <=> 3-(Imidazol-4-yl)-2-oxopropyl phosphate + L-Glutamate (R03243, EC 2.6.1.9). Catalysed by histidinol-phosphate aminotransferase: AN480_01305, AN480_11355, AN480_15770.
(8) L-Histidinol phosphate <=> L-Histidinol. L-Histidinol phosphate + H2O <=> L-Histidinol + Orthophosphate (R03013, EC 3.1.3.15). Catalysed by histidinol-phosphatase: AN480_20350.
(9) L-Histidinol <=> L-Histidinal. L-Histidinol + NAD+ <=> L-Histidinal + NADH + H+ (R03012, EC 1.1.1.23). Catalysed by histidinol dehydrogenase: AN480_15775.
(10) L-Histidinal <=> L-Histidine. L-Histidinal + H2O + NAD+ <=> L-Histidine + NADH + H+ (R01163, EC 1.1.1.23). Catalysed by histidinol dehydrogenase: AN480_15775.

Reaction sequence 3:
(1) D-Glyceraldehyde 3-phosphate + Pyruvate <=> 1-Deoxy-D-xylulose 5-phosphate. Pyruvate + D-Glyceraldehyde 3-phosphate <=> 1-Deoxy-D-xylulose 5-phosphate + CO2 (R05636, EC 2.2.1.7). Catalysed by 1-deoxy-D-xylulose-5-phosphate synthase: AN480_18055.
(2) 1-Deoxy-D-xylulose 5-phosphate <=> 2-C-Methyl-D-erythritol 4-phosphate. 2-C-Methyl-D-erythritol 4-phosphate + NADP+ <=> 1-Deoxy-D-xylulose 5-phosphate + NADPH + H+ (R05688, EC 1.1.1.267). Catalysed by 1-deoxy-D-xylulose-5-phosphate reductoisomerase: AN480_18805.
(3) 2-C-Methyl-D-erythritol 4-phosphate <=> 4-(Cytidine 5'-diphospho)-2-C-methyl-D-erythritol. 2-C-Methyl-D-erythritol 4-phosphate + CTP <=> 4-(Cytidine 5'-diphospho)-2-C-methyl-D-erythritol + Diphosphate (R05633, EC 2.7.7.60). Catalysed by 2-C-methyl-D-erythritol 4-phosphate cytidylyltransferase: AN480_02400.
(4) 4-(Cytidine 5'-diphospho)-2-C-methyl-D-erythritol <=> 2-Phospho-4-(cytidine 5'-diphospho)-2-C-methyl-D-erythritol. 4-(Cytidine 5'-diphospho)-2-C-methyl-D-erythritol + ATP <=> 2-Phospho-4-(cytidine 5'-diphospho)-2-C-methyl-D-erythritol + ADP (R05634, EC 2.7.1.148). Catalysed by 4-diphosphocytidyl-2-C-methyl-D-erythritol kinase: AN480_06325.
(5) 2-Phospho-4-(cytidine 5'-diphospho)-2-C-methyl-D-erythritol <=> 2-C-Methyl-D-erythritol 2,4-cyclodiphosphate. 2-Phospho-4-(cytidine 5'-diphospho)-2-C-methyl-D-erythritol <=> 2-C-Methyl-D-erythritol 2,4-cyclodiphosphate + CMP (R05637, EC 4.6.1.12). Catalysed by 2-C-methyl-D-erythritol 2,4-cyclodiphosphate synthase: AN480_02405.
(6) 2-C-Methyl-D-erythritol 2,4-cyclodiphosphate <=> 1-Hydroxy-2-methyl-2-butenyl 4-diphosphate. 2-C-Methyl-D-erythritol 2,4-cyclodiphosphate + 2 Reduced ferredoxin <=> 1-Hydroxy-2-methyl-2-butenyl 4-diphosphate + H2O + 2 Oxidized ferredoxin (R08689, EC 1.17.7.1). Catalysed by (E)-4-hydroxy-3-methylbut-2-enyl-diphosphate synthase: AN480_18795. Alternatively: 1-Hydroxy-2-methyl-2-butenyl 4-diphosphate + H2O + Oxidized flavodoxin <=> 2-C-Methyl-D-erythritol 2,4-cyclodiphosphate + Reduced flavodoxin (R10859, EC 1.17.7.3). Catalysed by (E)-4-hydroxy-3-methylbut-2-enyl-diphosphate synthase: AN480_18795.
(7) 1-Hydroxy-2-methyl-2-butenyl 4-diphosphate <=> Isopentenyl diphosphate. 1-Hydroxy-2-methyl-2-butenyl 4-diphosphate + 2 Reduced ferredoxin + 2 H+ <=> Isopentenyl diphosphate + 2 Oxidized ferredoxin + H2O (R05884, EC 1.17.7.4). Catalysed by 4-hydroxy-3-methylbut-2-en-1-yl diphosphate reductase: AN480_06770.
(8) Isopentenyl diphosphate <=> Dimethylallyl diphosphate (R01123, EC 5.3.3.2). Catalysed by isopentenyl-diphosphate Delta-isomerase: AN480_19660.

Reaction sequence 4:
(1) L-Glutamyl-tRNA(Glu) <=> (S)-4-Amino-5-oxopentanoate. L-Glutamyl-tRNA(Glu) + NADPH + H+ <=> (S)-4-Amino-5-oxopentanoate + tRNA(Glu) + NADP+ (R04109, EC 1.2.1.70). Catalysed by glutamyl-tRNA reductase: AN480_23670.
(2) (S)-4-Amino-5-oxopentanoate <=> 5-Aminolevulinate. 5-Aminolevulinate <=> (S)-4-Amino-5-oxopentanoate (R02272, EC 5.4.3.8). Catalysed by glutamate-1-semialdehyde 2,1-aminomutase: AN480_23575.
(3) 5-Aminolevulinate <=> Porphobilinogen. 2 5-Aminolevulinate <=> Porphobilinogen + 2 H2O (R00036, EC 4.2.1.24). Catalysed by porphobilinogen synthase: AN480_23655.
(4) Porphobilinogen <=> Hydroxymethylbilane. 4 Porphobilinogen + H2O <=> Hydroxymethylbilane + 4 Ammonia (R00084, EC 2.5.1.61). Catalysed by hydroxymethylbilane synthase: AN480_23665.
(5) Hydroxymethylbilane <=> Uroporphyrinogen III. Hydroxymethylbilane <=> Uroporphyrinogen III + H2O (R03165, EC 4.2.1.75). Catalysed by uroporphyrinogen-III synthase: AN480_24985; uroporphyrinogen III methyltransferase / synthase: AN480_23660.
(6) Uroporphyrinogen III <=> Precorrin 2. 2 S-Adenosyl-L-methionine + Uroporphyrinogen III <=> 2 S-Adenosyl-L-homocysteine + Precorrin 2 (R03194, EC 2.1.1.107). Catalysed by uroporphyrin-III C-methyltransferase / precorrin-2 dehydrogenase / sirohydrochlorin ferrochelatase: AN480_18675; uroporphyrinogen III methyltransferase / synthase: AN480_23660.
(7) Precorrin 2 <=> Sirohydrochlorin. Precorrin 2 + NAD+ <=> Sirohydrochlorin + NADH + H+ (R03947, EC 1.3.1.76). Catalysed by uroporphyrin-III C-methyltransferase / precorrin-2 dehydrogenase / sirohydrochlorin ferrochelatase: AN480_18675.
(8) Sirohydrochlorin <=> Siroheme. Siroheme + 2 H+ <=> Fe2+ + Sirohydrochlorin (R02864, EC 4.99.1.4). Catalysed by uroporphyrin-III C-methyltransferase / precorrin-2 dehydrogenase / sirohydrochlorin ferrochelatase: AN480_18675.

Reaction sequence 5:
(1) Acetyl-CoA + Oxaloacetate <=> Citrate. Citrate + CoA <=> Acetyl-CoA + H2O + Oxaloacetate (R00351, EC 2.3.3.1). Catalysed by citrate synthase: AN480_01530, AN480_05605, AN480_05620.
(2) Citrate <=> cis-Aconitate. Citrate <=> cis-Aconitate + H2O (R01325, EC 4.2.1.3). Catalysed by aconitate hydratase: acnA (AN480_10035), acnA (AN480_16420).
(3) cis-Aconitate <=> Isocitrate. Isocitrate <=> cis-Aconitate + H2O (R01900, EC 4.2.1.3). Catalysed by aconitate hydratase: acnA.
(4) Isocitrate <=> Glyoxylate. Isocitrate <=> Succinate + Glyoxylate (R00479, EC 4.1.3.1). Catalysed by isocitrate/methylisocitrate lyase: AN480_13770, AN480_23870.
(5) Acetyl-CoA + Glyoxylate <=> (S)-Malate. (S)-Malate + CoA <=> Acetyl-CoA + H2O + Glyoxylate (R00472, EC 2.3.3.9). Catalysed by malate synthase: AN480_14240.
(6) (S)-Malate <=> Oxaloacetate. (S)-Malate + NAD+ <=> Oxaloacetate + NADH + H+ (R00342, EC 1.1.1.37). Catalysed by malate dehydrogenase: AN480_07475.

Reaction sequence 6:
(1) L-Aspartate <=> 4-Phospho-L-aspartate. ATP + L-Aspartate <=> ADP + 4-Phospho-L-aspartate (R00480, EC 2.7.2.4). Catalysed by aspartate kinase: AN480_01765.
(2) 4-Phospho-L-aspartate <=> L-Aspartate 4-semialdehyde. L-Aspartate 4-semialdehyde + Orthophosphate + NADP+ <=> 4-Phospho-L-aspartate + NADPH + H+ (R02291, EC 1.2.1.11). Catalysed by aspartate-semialdehyde dehydrogenase: AN480_01770.
(3) L-Aspartate 4-semialdehyde <=> L-Homoserine. L-Homoserine + NAD+ <=> L-Aspartate 4-semialdehyde + NADH + H+ (R01773, EC 1.1.1.3). Catalysed by homoserine dehydrogenase: AN480_07750. Alternatively: L-Homoserine + NADP+ <=> L-Aspartate 4-semialdehyde + NADPH + H+ (R01775, EC 1.1.1.3). Catalysed by homoserine dehydrogenase: AN480_07750.
(4) L-Homoserine <=> O-Phospho-L-homoserine. ATP + L-Homoserine <=> ADP + O-Phospho-L-homoserine (R01771, EC 2.7.1.39). Catalysed by homoserine kinase: AN480_07760.
(5) O-Phospho-L-homoserine <=> L-Threonine. O-Phospho-L-homoserine + H2O <=> L-Threonine + Orthophosphate (R01466, EC 4.2.3.1). Catalysed by threonine synthase: AN480_07755, AN480_09460, AN480_12870.

Reaction sequence 7:
(1) L-Valine <=> 3-Methyl-2-oxobutanoic acid. Reaction R01214 (AN480_11530), as in step 5 of reaction sequence 1.
(2) 3-Methyl-2-oxobutanoic acid <=> 2-Dehydropantoate. 5,10-Methylenetetrahydrofolate + 3-Methyl-2-oxobutanoic acid + H2O <=> Tetrahydrofolate + 2-Dehydropantoate (R01226, EC 2.1.2.11). Catalysed by 3-methyl-2-oxobutanoate hydroxymethyltransferase: AN480_11425.
(3) 2-Dehydropantoate <=> (R)-Pantoate. (R)-Pantoate + NADP+ <=> 2-Dehydropantoate + NADPH + H+ (R02472, EC 1.1.1.169). Catalysed by 2-dehydropantoate 2-reductase: AN480_17195, AN480_23595.
(4) New starting compound: L-Aspartate <=> beta-Alanine. L-Aspartate <=> beta-Alanine + CO2 (R00489, EC 4.1.1.11, 4.1.1.15). Catalysed by aspartate 1-decarboxylase: AN480_02320; glutamate decarboxylase: AN480_22285.
(5) (R)-Pantoate + beta-Alanine <=> Pantothenate. ATP + (R)-Pantoate + beta-Alanine <=> AMP + Diphosphate + Pantothenate (R02473, EC 6.3.2.1). Catalysed by pantoate--beta-alanine ligase: AN480_02315.

Reaction sequence 8:
(1) 3-Methyl-2-oxobutanoic acid + Acetyl-CoA <=> alpha-Isopropylmalate. alpha-Isopropylmalate + CoA <=> Acetyl-CoA + 3-Methyl-2-oxobutanoic acid + H2O (R01213, EC 2.3.3.13). Catalysed by 2-isopropylmalate synthase: AN480_01760.
(2) alpha-Isopropylmalate <=> (2R,3S)-3-Isopropylmalate. alpha-Isopropylmalate <=> 2-Isopropylmaleate + H2O (R03968, EC 4.2.1.33). Catalysed by 3-isopropylmalate/(R)-2-methylmalate dehydratase large subunit: AN480_19325; 3-isopropylmalate/(R)-2-methylmalate dehydratase small subunit: AN480_19320. Then: (2R,3S)-3-Isopropylmalate <=> 2-Isopropylmaleate + H2O (R04001, EC 4.2.1.33). Catalysed by 3-isopropylmalate/(R)-2-methylmalate dehydratase large subunit: AN480_19325; 3-isopropylmalate/(R)-2-methylmalate dehydratase small subunit: AN480_19320.
(3) (2R,3S)-3-Isopropylmalate => 4-Methyl-2-oxopentanoate. (2R,3S)-3-Isopropylmalate + NAD+ <=> (2S)-2-Isopropyl-3-oxosuccinate + NADH + H+ (R04426, EC 1.1.1.85). Catalysed by 3-isopropylmalate dehydrogenase: AN480_19370. Then: 4-Methyl-2-oxopentanoate + CO2 <=> (2S)-2-Isopropyl-3-oxosuccinate (R01652). Non-enzymatic.

Reaction sequence 9:
(1) D-Glucose 1-phosphate <=> dTDP-glucose. dTTP + D-Glucose 1-phosphate <=> Diphosphate + dTDP-glucose (R02328, EC 2.7.7.24). Catalysed by glucose-1-phosphate thymidylyltransferase: AN480_24575.
(2) dTDP-glucose <=> dTDP-4-oxo-6-deoxy-D-glucose. dTDP-glucose <=> dTDP-4-oxo-6-deoxy-D-glucose + H2O (R06513, EC 4.2.1.46). Catalysed by dTDP-glucose 4,6-dehydratase: AN480_22455, AN480_24220.
(3) dTDP-4-oxo-6-deoxy-D-glucose <=> dTDP-4-dehydro-beta-L-rhamnose (R06514, EC 5.1.3.13). Catalysed by dTDP-4-dehydrorhamnose 3,5-epimerase: AN480_06255, AN480_16185, AN480_22460.
(4) dTDP-4-dehydro-beta-L-rhamnose <=> dTDP-L-rhamnose. dTDP-L-rhamnose + NADP+ <=> dTDP-4-dehydro-beta-L-rhamnose + NADPH + H+ (R02777, EC 1.1.1.133). Catalysed by dTDP-4-dehydrorhamnose reductase: AN480_21470.

Reaction sequence 10:
(1) Dimethylallyl diphosphate + Isopentenyl diphosphate <=> Geranyl diphosphate. Dimethylallyl diphosphate + Isopentenyl diphosphate <=> Diphosphate + Geranyl diphosphate (R01658, EC 2.5.1.1). Catalysed by geranylgeranyl diphosphate synthase, type I: AN480_11710, AN480_19585.
(2) Geranyl diphosphate + Isopentenyl diphosphate <=> trans,trans-Farnesyl diphosphate. Geranyl diphosphate + Isopentenyl diphosphate <=> Diphosphate + trans,trans-Farnesyl diphosphate (R02003, EC 2.5.1.10). Catalysed by geranylgeranyl diphosphate synthase, type I: AN480_11710, AN480_19585.
(3) trans,trans-Farnesyl diphosphate + Isopentenyl diphosphate <=> Geranylgeranyl diphosphate. trans,trans-Farnesyl diphosphate + Isopentenyl diphosphate <=> Diphosphate + Geranylgeranyl diphosphate (R02061, EC 2.5.1.29). Catalysed by geranylgeranyl diphosphate synthase, type I: AN480_11710, AN480_19585.

Reaction sequence 11:
(1) L-Glutamate + L-Cysteine => gamma-L-Glutamyl-L-cysteine. ATP + L-Glutamate + L-Cysteine <=> ADP + Orthophosphate + gamma-L-Glutamyl-L-cysteine (R00894, EC 6.3.2.2). Catalysed by glutamate---cysteine ligase: AN480_01795.
(2) New starting compound: L-Histidine => Hercynine. L-Histidine + 3 S-Adenosyl-L-methionine + H+ <=> Hercynine + 3 S-Adenosyl-L-homocysteine (R01169, EC 2.1.1.44). Catalysed by L-histidine Nalpha-methyltransferase: AN480_01810.
(3) gamma-L-Glutamyl-L-cysteine + Hercynine => gamma-L-Glutamyl-S-(hercyn-2-yl)-L-cysteine S-oxide. Hercynine + gamma-L-Glutamyl-L-cysteine + Oxygen <=> gamma-L-Glutamyl-S-(hercyn-2-yl)-L-cysteine S-oxide + H2O (R11013, EC 1.14.99.50). Catalysed by gamma-glutamyl hercynylcysteine S-oxide synthase: AN480_01800.
(4) gamma-L-Glutamyl-S-(hercyn-2-yl)-L-cysteine S-oxide => S-(Hercyn-2-yl)-L-cysteine S-oxide. gamma-L-Glutamyl-S-(hercyn-2-yl)-L-cysteine S-oxide + H2O <=> S-(Hercyn-2-yl)-L-cysteine S-oxide + L-Glutamate (R11021, EC 3.5.1.118). Catalysed by gamma-glutamyl hercynylcysteine S-oxide hydrolase: AN480_01805.
(5) S-(Hercyn-2-yl)-L-cysteine S-oxide => Ergothioneine. S-(Hercyn-2-yl)-L-cysteine S-oxide + Reduced acceptor <=> Ergothioneine + Pyruvate + Ammonia + Acceptor (R11023, EC 4.4.1.36). Catalysed by hercynylcysteine S-oxide lyase: AN480_01815.

Reaction sequence 12:
(1) L-Serine <=> O-Acetyl-L-serine. L-Serine + Acetyl-CoA <=> O-Acetyl-L-serine + CoA (R00586, EC 2.3.1.30). Catalysed by serine O-acetyltransferase: AN480_10380.
(2) O-Acetyl-L-serine + Hydrogen sulfide <=> L-Cysteine. O-Acetyl-L-serine + Hydrogen sulfide <=> L-Cysteine + Acetate (R00897, EC 2.5.1.47). Catalysed by cysteine synthase: AN480_01970, AN480_10385.

Reaction sequence 13 (genes listed for only part of it):
(1) L-Glutamate <=> L-Glutamyl-tRNA(Glu). tRNA(Glu) + L-Glutamate + ATP <=> L-Glutamyl-tRNA(Glu) + Diphosphate + AMP (R05578, EC 6.1.1.17). Catalysed by glutamyl-tRNA synthetase: AN480_19350.
(2) L-Glutamyl-tRNA(Glu) <=> (S)-4-Amino-5-oxopentanoate. Reaction R04109 (AN480_23670), as in step 1 of reaction sequence 4.
(3) (S)-4-Amino-5-oxopentanoate <=> 5-Aminolevulinate. Reaction R02272 (AN480_23575), as in step 2 of reaction sequence 4.
(4) 5-Aminolevulinate <=> Porphobilinogen. Reaction R00036 (AN480_23655), as in step 3 of reaction sequence 4.
(5) Porphobilinogen <=> Hydroxymethylbilane. Reaction R00084 (AN480_23665), as in step 4 of reaction sequence 4.
(6) Hydroxymethylbilane <=> Uroporphyrinogen III. Reaction R03165 (AN480_24985, AN480_23660), as in step 5 of reaction sequence 4.
(7) Uroporphyrinogen III <=> Coproporphyrinogen III. Uroporphyrinogen III <=> Coproporphyrinogen III + 4 CO2 (R03197, EC 4.1.1.37). Catalysed by uroporphyrinogen decarboxylase: AN480_18035.
(8) Coproporphyrinogen III <=> Protoporphyrinogen IX. Reaction R03220 or R06895. No gene is listed for this step.
(9) Protoporphyrinogen IX <=> Protoporphyrin. Protoporphyrinogen IX + 3 Oxygen <=> Protoporphyrin + 3 Hydrogen peroxide (R03222, EC 1.3.3.4). Catalysed by protoporphyrinogen/coproporphyrinogen III oxidase: AN480_18030.
(10) Protoporphyrin <=> Heme. Protoporphyrin + Fe2+ <=> Heme + 2 H+ (R00310, EC 4.98.1.1). Catalysed by protoporphyrin/coproporphyrin ferrochelatase: AN480_16370.

Reaction sequence 14 (genes listed for only part of it):
(1) GTP <=> 2,5-Diamino-6-(5-phospho-D-ribosylamino)pyrimidin-4(3H)-one. GTP + 4 H2O <=> Formate + 2,5-Diamino-6-(5-phospho-D-ribosylamino)pyrimidin-4(3H)-one + 2 Orthophosphate (R00425, EC 3.5.4.25). Catalysed by 3,4-dihydroxy 2-butanone 4-phosphate synthase / GTP cyclohydrolase II: AN480_16855.
(2) 2,5-Diamino-6-(5-phospho-D-ribosylamino)pyrimidin-4(3H)-one <=> 5-Amino-6-(5'-phosphoribosylamino)uracil. 2,5-Diamino-6-(5-phospho-D-ribosylamino)pyrimidin-4(3H)-one + H2O <=> 5-Amino-6-(5'-phosphoribosylamino)uracil + Ammonia (R03459, EC 3.5.4.26). Catalysed by diaminohydroxyphosphoribosylaminopyrimidine deaminase / 5-amino-6-(5-phosphoribosylamino)uracil reductase: AN480_16875.
(3) 5-Amino-6-(5'-phosphoribosylamino)uracil <=> 5-Amino-6-(5'-phospho-D-ribitylamino)uracil. 5-Amino-6-(5'-phospho-D-ribitylamino)uracil + NADP+ <=> 5-Amino-6-(5'-phosphoribosylamino)uracil + NADPH + H+ (R03458, EC 1.1.1.193). Catalysed by diaminohydroxyphosphoribosylaminopyrimidine deaminase / 5-amino-6-(5-phosphoribosylamino)uracil reductase: AN480_16875.
(4) 5-Amino-6-(5'-phospho-D-ribitylamino)uracil <=> 5-Amino-6-(1-D-ribitylamino)uracil. Reaction R07280. No gene is listed for this step.
(5) New starting compound: D-Ribulose 5-phosphate <=> L-3,4-Dihydroxybutan-2-one 4-phosphate. D-Ribulose 5-phosphate <=> L-3,4-Dihydroxybutan-2-one 4-phosphate + Formate (R07281, EC 4.1.99.12). Catalysed by 3,4-dihydroxy 2-butanone 4-phosphate synthase / GTP cyclohydrolase II: AN480_16855.
(6) 5-Amino-6-(1-D-ribitylamino)uracil + L-3,4-Dihydroxybutan-2-one 4-phosphate <=> 6,7-Dimethyl-8-(D-ribityl)lumazine. 5-Amino-6-(1-D-ribitylamino)uracil + L-3,4-Dihydroxybutan-2-one 4-phosphate <=> 6,7-Dimethyl-8-(D-ribityl)lumazine + 2 H2O + Orthophosphate (R04457, EC 2.5.1.78). Catalysed by 6,7-dimethyl-8-ribityllumazine synthase: AN480_16850.
(7) 6,7-Dimethyl-8-(D-ribityl)lumazine <=> Riboflavin. 2 6,7-Dimethyl-8-(D-ribityl)lumazine <=> Riboflavin + 5-Amino-6-(1-D-ribitylamino)uracil (R00066, EC 2.5.1.9). Catalysed by riboflavin synthase: AN480_16860.
(8) Riboflavin <=> FMN. ATP + Riboflavin <=> ADP + FMN (R00549, EC 2.7.1.26). Catalysed by riboflavin kinase / FMN adenylyltransferase: AN480_18565.
(9) FMN <=> FAD. ATP + FMN <=> Diphosphate + FAD (R00161, EC 2.7.7.2). Catalysed by riboflavin kinase / FMN adenylyltransferase: AN480_18565.

Reaction sequence 15 (genes listed for only part of it):
(1) L-Aspartate <=> 4-Phospho-L-aspartate. Reaction R00480 (AN480_01765), as in step 1 of reaction sequence 6.
(2) 4-Phospho-L-aspartate <=> L-Aspartate 4-semialdehyde. Reaction R02291 (AN480_01770), as in step 2 of reaction sequence 6.
(3) L-Aspartate 4-semialdehyde <=> (2S,4S)-4-Hydroxy-2,3,4,5-tetrahydrodipicolinate. L-Aspartate 4-semialdehyde + Pyruvate <=> (2S,4S)-4-Hydroxy-2,3,4,5-tetrahydrodipicolinate + H2O (R10147, EC 4.3.3.7). Catalysed by 4-hydroxy-tetrahydrodipicolinate synthase: AN480_08135, AN480_17210, AN480_18400.
(4) (2S,4S)-4-Hydroxy-2,3,4,5-tetrahydrodipicolinate <=> 2,3,4,5-Tetrahydrodipicolinate. 2,3,4,5-Tetrahydrodipicolinate + NAD+ + H2O <=> (2S,4S)-4-Hydroxy-2,3,4,5-tetrahydrodipicolinate + NADH + H+ (R04198, EC 1.17.1.8). Catalysed by 4-hydroxy-tetrahydrodipicolinate reductase: AN480_18480, AN480_18490. Alternatively: 2,3,4,5-Tetrahydrodipicolinate + NADP+ + H2O <=> (2S,4S)-4-Hydroxy-2,3,4,5-tetrahydrodipicolinate + NADPH + H+ (R04199, EC 1.17.1.8). Catalysed by 4-hydroxy-tetrahydrodipicolinate reductase: AN480_18480, AN480_18490.
(5) 2,3,4,5-Tetrahydrodipicolinate <=> LL-2,6-Diaminoheptanedioate. Reaction R07613. No gene is listed for this step.
(6) LL-2,6-Diaminoheptanedioate <=> meso-2,6-Diaminoheptanedioate (R02735, EC 5.1.1.7). Catalysed by diaminopimelate epimerase: AN480_10625, AN480_18270.
(7) meso-2,6-Diaminoheptanedioate <=> L-Lysine. meso-2,6-Diaminoheptanedioate <=> L-Lysine + CO2 (R00451, EC 4.1.1.20). Catalysed by diaminopimelate decarboxylase: AN480_06390, AN480_07745, AN480_09520, AN480_12940.

Reaction sequence 16 (genes listed for only part of it):
(1) Chorismate <=> Isochorismate (R01717, EC 5.4.4.2). Catalysed by isochorismate synthase: AN480_21170.
(2) Isochorismate <=> 2-Succinyl-5-enolpyruvyl-6-hydroxy-3-cyclohexene-1-carboxylate. Reaction R08165. No gene is listed for this step.
(3) 2-Succinyl-5-enolpyruvyl-6-hydroxy-3-cyclohexene-1-carboxylate <=> (1R,6R)-6-Hydroxy-2-succinylcyclohexa-2,4-diene-1-carboxylate. Reaction R08166. No gene is listed for this step.
(4) (1R,6R)-6-Hydroxy-2-succinylcyclohexa-2,4-diene-1-carboxylate <=> 2-Succinylbenzoate. 2-Succinylbenzoate + H2O <=> (1R,6R)-6-Hydroxy-2-succinylcyclohexa-2,4-diene-1-carboxylate (R04031, EC 4.2.1.113). Catalysed by o-succinylbenzoate synthase: AN480_23415.
(5) 2-Succinylbenzoate <=> 2-Succinylbenzoyl-CoA. ATP + 2-Succinylbenzoate + CoA <=> AMP + Diphosphate + 2-Succinylbenzoyl-CoA (R04030, EC 6.2.1.26). Catalysed by o-succinylbenzoate---CoA ligase: AN480_23490.
(6) 2-Succinylbenzoyl-CoA <=> 1,4-Dihydroxy-2-naphthoyl-CoA. 2-Succinylbenzoyl-CoA <=> 1,4-Dihydroxy-2-naphthoyl-CoA + H2O (R07263, EC 4.1.3.36). Catalysed by naphthoate synthase: AN480_23460.
(7) 1,4-Dihydroxy-2-naphthoyl-CoA <=> 1,4-Dihydroxy-2-naphthoate. 1,4-Dihydroxy-2-naphthoyl-CoA + H2O <=> 1,4-Dihydroxy-2-naphthoate + CoA (R07262, EC 3.1.2.28). Catalysed by 1,4-dihydroxy-2-naphthoyl-CoA hydrolase: AN480_14185.
(8) 1,4-Dihydroxy-2-naphthoate + all-trans-Polyprenyl diphosphate <=> Demethylmenaquinol. all-trans-Polyprenyl diphosphate + 1,4-Dihydroxy-2-naphthoate <=> Demethylmenaquinol + Diphosphate + CO2 (R10757, EC 2.5.1.74). Catalysed by 1,4-dihydroxy-2-naphthoate polyprenyltransferase: AN480_23530.
(9) Demethylmenaquinol <=> Menaquinol. Demethylmenaquinol + S-Adenosyl-L-methionine <=> Menaquinol + S-Adenosyl-L-homocysteine (R09736, EC 2.1.1.163). Catalysed by demethylmenaquinone methyltransferase / 2-methoxy-6-polyprenyl-1,4-benzoquinol methylase: AN480_23260.

Reaction sequence 17 (genes listed for only part of it):
(1) Phosphoenolpyruvate + D-Erythrose 4-phosphate <=> 2-Dehydro-3-deoxy-D-arabino-heptonate 7-phosphate. Phosphoenolpyruvate + D-Erythrose 4-phosphate + H2O <=> 2-Dehydro-3-deoxy-D-arabino-heptonate 7-phosphate + Orthophosphate (R01826, EC 2.5.1.54). Catalysed by 3-deoxy-7-phosphoheptulonate synthase: AN480_10175, AN480_11690.
(2) 2-Dehydro-3-deoxy-D-arabino-heptonate 7-phosphate <=> 3-Dehydroquinate. 2-Dehydro-3-deoxy-D-arabino-heptonate 7-phosphate <=> 3-Dehydroquinate + Orthophosphate (R03083, EC 4.2.3.4). Catalysed by 3-dehydroquinate synthase: AN480_17080.
(3) 3-Dehydroquinate <=> 3-Dehydroshikimate. 3-Dehydroquinate <=> 3-Dehydroshikimate + H2O (R03084, EC 4.2.1.10). Catalysed by 3-dehydroquinate dehydratase II: AN480_17075.
(4) 3-Dehydroshikimate <=> Shikimate. Reaction R02413. No gene is listed for this step.
(5) Shikimate <=> Shikimate 3-phosphate. ATP + Shikimate <=> ADP + Shikimate 3-phosphate (R02412, EC 2.7.1.71). Catalysed by shikimate kinase: AN480_17085.
(6) Shikimate 3-phosphate <=> 5-O-(1-Carboxyvinyl)-3-phosphoshikimate. Phosphoenolpyruvate + Shikimate 3-phosphate <=> Orthophosphate + 5-O-(1-Carboxyvinyl)-3-phosphoshikimate (R03460, EC 2.5.1.19). Catalysed by 3-phosphoshikimate 1-carboxyvinyltransferase: AN480_21270.
(7) 5-O-(1-Carboxyvinyl)-3-phosphoshikimate <=> Chorismate. 5-O-(1-Carboxyvinyl)-3-phosphoshikimate <=> Chorismate + Orthophosphate (R01714, EC 4.2.3.5). Catalysed by chorismate synthase: AN480_17090.

Reaction sequence 18 (genes listed for only part of it):
(1) Chorismate <=> Anthranilate. Chorismate + Ammonia <=> Anthranilate + Pyruvate + H2O (R00985, EC 4.1.3.27). Catalysed by anthranilate synthase component I: AN480_15725. Alternatively: Chorismate + L-Glutamine <=> Anthranilate + Pyruvate + L-Glutamate (R00986, EC 4.1.3.27). Catalysed by anthranilate synthase component I: AN480_15725.
(2) Anthranilate <=> N-(5-Phospho-D-ribosyl)anthranilate. Reaction R01073. No gene is listed for this step.
(3) N-(5-Phospho-D-ribosyl)anthranilate <=> 1-(2-Carboxyphenylamino)-1-deoxy-D-ribulose 5-phosphate (R03509, EC 5.3.1.24). Catalysed by phosphoribosyl isomerase A: AN480_15755.
(4) 1-(2-Carboxyphenylamino)-1-deoxy-D-ribulose 5-phosphate <=> Indoleglycerol phosphate. 1-(2-Carboxyphenylamino)-1-deoxy-D-ribulose 5-phosphate <=> Indoleglycerol phosphate + CO2 + H2O (R03508, EC 4.1.1.48). Catalysed by indole-3-glycerol phosphate synthase: AN480_15715.
(5) Indoleglycerol phosphate <=> L-Tryptophan. L-Serine + Indoleglycerol phosphate <=> L-Tryptophan + D-Glyceraldehyde 3-phosphate + H2O (R02722, EC 4.2.1.20). Catalysed by tryptophan synthase alpha chain: AN480_15705; tryptophan synthase beta chain: AN480_15710.

Reaction sequence 19 (genes listed for only part of it):
(1) D-Glucose 1-phosphate <=> ADP-glucose. ATP + D-Glucose 1-phosphate <=> Diphosphate + ADP-glucose (R00948, EC 2.7.7.27). Catalysed by glucose-1-phosphate adenylyltransferase: AN480_07360.
(2) ADP-glucose <=> Amylose. Reaction R02421. No gene is listed for this step.
(3) Amylose <=> Starch (R02110, EC 2.4.1.18). Catalysed by 1,4-alpha-glucan branching enzyme: AN480_07935; 1,4-alpha-glucan branching enzyme: AN480_19550.
(4) Starch <=> Maltodextrin. Starch + n H2O <=> (n+1) Maltodextrin (R11261, EC 3.2.1.68). Catalysed by isoamylase: AN480_15895, AN480_20705.
(5) Maltodextrin <=> 1-alpha-D-[(1->4)-alpha-D-Glucosyl](n-1)-alpha-D-glucopyranoside (R01824, EC 5.4.99.15). Catalysed by (1->4)-alpha-D-glucan 1-alpha-D-glucosylmutase: AN480_15900.
(6) 1-alpha-D-[(1->4)-alpha-D-Glucosyl](n-1)-alpha-D-glucopyranoside <=> alpha,alpha-Trehalose. 1-alpha-D-[(1->4)-alpha-D-Glucosyl](n-1)-alpha-D-glucopyranoside + H2O <=> alpha,alpha-Trehalose + Maltodextrin (R11256, EC 3.2.1.141). Catalysed by maltooligosyltrehalose trehalohydrolase: AN480_15905.

Reaction sequence 20:
(1) Ammonia <=> L-Glutamine. ATP + L-Glutamate + Ammonia <=> ADP + Orthophosphate + L-Glutamine (R00253, EC 6.3.1.2). Catalysed by glutamine synthetase: AN480_11440, AN480_11465, AN480_13985, AN480_18760.
(2) L-Glutamine <=> Carbamoyl phosphate. 2 ATP + L-Glutamine + HCO3- + H2O <=> 2 ADP + Orthophosphate + L-Glutamate + Carbamoyl phosphate (R00575, EC 6.3.5.5). Catalysed by carbamoyl-phosphate synthase large subunit: AN480_16975; carbamoyl-phosphate synthase small subunit: AN480_16980.
(3) Carbamoyl phosphate <=> L-Citrulline. Carbamoyl phosphate + L-Ornithine <=> Orthophosphate + L-Citrulline (R01398, EC 2.1.3.3). Catalysed by ornithine carbamoyltransferase: AN480_15400.
(4) L-Citrulline <=> N-(L-Arginino)succinate. ATP + L-Citrulline + L-Aspartate <=> AMP + Diphosphate + N-(L-Arginino)succinate (R01954, EC 6.3.4.5). Catalysed by argininosuccinate synthase: AN480_15390.
(5) N-(L-Arginino)succinate <=> L-Arginine. N-(L-Arginino)succinate <=> Fumarate + L-Arginine (R01086, EC 4.3.2.1). Catalysed by argininosuccinate lyase: AN480_15385.

This pathway is Biosynthesis of secondary metabolites - Mycobacterium intracellulare subsp. chimaera.
KEGG pathway mchi01110
Class: Pathway map
